unknown_taxon_SEED_model (freiburgermsu/CommScores): Transport (part 1 of 2)
Organism: an organism or community that the file does not name
212 reactions and 653 genes.
The model file names no subsystems; reactions are grouped by the subsystem or pathway that their identifiers have in BiGG, VMH, KEGG or MetaCyc, so a group may be only a fragment of its pathway.

- H+ [extracellular] + Fumarate [extracellular] ⇌ H+ [cytosol] + Fumarate [cytosol]. Transport of dicarboxylates extracellular (EC 2.A.56.-.-), encoded by (SF1_S9_assembly.RAST.CDS.3563 or SF1_S9_assembly.RAST.CDS.3563_mRNA) or (SF1_S9_assembly.RAST.CDS.159 or SF1_S9_assembly.RAST.CDS.159_mRNA) or (SF1_S9_assembly.RAST.CDS.5183 or SF1_S9_assembly.RAST.CDS.5183_mRNA) or (SF1_S9_assembly.RAST.CDS.3000 or SF1_S9_assembly.RAST.CDS.3000_mRNA).
- H+ [extracellular] + Nitrite [extracellular] ⇌ H+ [cytosol] + Nitrite [cytosol]. nitrite transport in via proton symport reversible, encoded by SF1_S9_assembly.RAST.CDS.4959 or (SF1_S9_assembly.RAST.CDS.2858 or SF1_S9_assembly.RAST.CDS.2858_mRNA).
- H2O [cytosol] + ATP [cytosol] + Galactose [extracellular] → ADP [cytosol] + Phosphate [cytosol] + H+ [cytosol] + Galactose [cytosol]. D galactose transport via ABC system, encoded by (SF1_S9_assembly.RAST.CDS.136 or SF1_S9_assembly.RAST.CDS.136_mRNA) and (SF1_S9_assembly.RAST.CDS.135 or SF1_S9_assembly.RAST.CDS.135_mRNA) and (SF1_S9_assembly.RAST.CDS.134 or SF1_S9_assembly.RAST.CDS.134_mRNA).
- H+ [extracellular] + Galactose [extracellular] ⇌ H+ [cytosol] + Galactose [cytosol]. D-galactose transport in via proton symport, encoded by SF1_S9_assembly.RAST.CDS.1248 or SF1_S9_assembly.RAST.CDS.1248_mRNA.
- H2O [cytosol] + ATP [cytosol] + L-methionine R-oxide [extracellular] → ADP [cytosol] + Phosphate [cytosol] + H+ [cytosol] + L-methionine R-oxide [cytosol]. L-methionine R-oxide transport via ABC system, encoded by (SF1_S9_assembly.RAST.CDS.1181 or SF1_S9_assembly.RAST.CDS.1181_mRNA) and (SF1_S9_assembly.RAST.CDS.5101 or SF1_S9_assembly.RAST.CDS.5101_mRNA) and (SF1_S9_assembly.RAST.CDS.5102 or SF1_S9_assembly.RAST.CDS.5102_mRNA).
- H2O [cytosol] + ATP [cytosol] + Pb [cytosol] → ADP [cytosol] + Phosphate [cytosol] + H+ [cytosol] + Pb [extracellular]. Lead (Pb+2) ABC transporter, encoded by SF1_S9_assembly.RAST.CDS.2615 or SF1_S9_assembly.RAST.CDS.3059 or SF1_S9_assembly.RAST.CDS.639.
- H2O [cytosol] + ATP [cytosol] + Xylose [extracellular] → ADP [cytosol] + Phosphate [cytosol] + H+ [cytosol] + Xylose [cytosol]. D xylose transport via ABC system, encoded by (SF1_S9_assembly.RAST.CDS.4221 or SF1_S9_assembly.RAST.CDS.4221_mRNA) and (SF1_S9_assembly.RAST.CDS.4219 or SF1_S9_assembly.RAST.CDS.4219_mRNA) and (SF1_S9_assembly.RAST.CDS.4220 or SF1_S9_assembly.RAST.CDS.4220_mRNA).
- H+ [extracellular] + Xylose [extracellular] ⇌ H+ [cytosol] + Xylose [cytosol]. D-xylose transport in via proton symport, encoded by SF1_S9_assembly.RAST.CDS.1248 or SF1_S9_assembly.RAST.CDS.1248_mRNA.
- Glycine [extracellular] + H+ [extracellular] ⇌ Glycine [cytosol] + H+ [cytosol]. glycine transport in/out via proton symport (EC 2.A.3.1.-), encoded by SF1_S9_assembly.RAST.CDS.472 or SF1_S9_assembly.RAST.CDS.472_mRNA.
- PPi [cytosol] + H+ [cytosol] → PPi [extracellular] + H+ [extracellular]. phosphate ABC transporter permease protein, encoded by SF1_S9_assembly.RAST.CDS.2780 or SF1_S9_assembly.RAST.CDS.2780_mRNA.
- H+ [extracellular] + Putrescine [extracellular] → H+ [cytosol] + Putrescine [cytosol]. Transport of putrescine extracellular, encoded by (SF1_S9_assembly.RAST.CDS.3677 or SF1_S9_assembly.RAST.CDS.3677_mRNA) or (SF1_S9_assembly.RAST.CDS.1411 or SF1_S9_assembly.RAST.CDS.1411_mRNA) or (SF1_S9_assembly.RAST.CDS.1008 or SF1_S9_assembly.RAST.CDS.1008_mRNA or SF1_S9_assembly.RAST.CDS.4573 or SF1_S9_assembly.RAST.CDS.4573_mRNA).
- Ornithine [cytosol] + Putrescine [extracellular] ⇌ Ornithine [extracellular] + Putrescine [cytosol]. putrescine/ornithine antiporter (periplasm), encoded by SF1_S9_assembly.RAST.CDS.3677 or SF1_S9_assembly.RAST.CDS.3677_mRNA.
- H2O [cytosol] + ATP [cytosol] + Ornithine [extracellular] → ADP [cytosol] + Phosphate [cytosol] + Ornithine [cytosol] + H+ [cytosol]. ornithine transport via ABC system (EC 3.6.3.21), encoded by (SF1_S9_assembly.RAST.CDS.2086 or SF1_S9_assembly.RAST.CDS.2086_mRNA) and (SF1_S9_assembly.RAST.CDS.2083 or SF1_S9_assembly.RAST.CDS.2083_mRNA) and (SF1_S9_assembly.RAST.CDS.2084 or SF1_S9_assembly.RAST.CDS.2084_mRNA) and (SF1_S9_assembly.RAST.CDS.2085 or SF1_S9_assembly.RAST.CDS.2085_mRNA).
- L-Arginine [extracellular] + Ornithine [cytosol] ⇌ L-Arginine [cytosol] + Ornithine [extracellular]. arginine/ornithine antiporter (periplasm), encoded by SF1_S9_assembly.RAST.CDS.3800 or SF1_S9_assembly.RAST.CDS.3800_mRNA or SF1_S9_assembly.RAST.CDS.3802 or SF1_S9_assembly.RAST.CDS.3802_mRNA or SF1_S9_assembly.RAST.CDS.4314 or SF1_S9_assembly.RAST.CDS.4314_mRNA or SF1_S9_assembly.RAST.CDS.618 or SF1_S9_assembly.RAST.CDS.618_mRNA.
- L-Arginine [extracellular] + Agmatine [cytosol] ⇌ L-Arginine [cytosol] + Agmatine [extracellular]. Arginine/agmatine antiport (periplasm), encoded by SF1_S9_assembly.RAST.CDS.4214 or SF1_S9_assembly.RAST.CDS.4214_mRNA.
- Phosphoenolpyruvate [cytosol] + Salicin [extracellular] ⇌ Pyruvate [cytosol] + Salicin-6P [cytosol]. salicin transport via PEP:Pyr PTS, encoded by (SF1_S9_assembly.RAST.CDS.3097 or SF1_S9_assembly.RAST.CDS.3097_mRNA or SF1_S9_assembly.RAST.CDS.4857 or SF1_S9_assembly.RAST.CDS.4857_mRNA) and SF1_S9_assembly.RAST.CDS.3675 and SF1_S9_assembly.RAST.CDS.3675.
- Pyruvate [extracellular] + H+ [extracellular] ⇌ Pyruvate [cytosol] + H+ [cytosol]. pyruvate reversible transport via proton symport, encoded by SF1_S9_assembly.RAST.CDS.5114 or SF1_S9_assembly.RAST.CDS.5114_mRNA.
- Phosphoenolpyruvate [cytosol] + GLUM [extracellular] ⇌ Pyruvate [cytosol] + D-Glucosamine phosphate [cytosol]. D-glucosamine transport via PEP:Pyr PTS, encoded by SF1_S9_assembly.RAST.CDS.3097 or SF1_S9_assembly.RAST.CDS.3097_mRNA or SF1_S9_assembly.RAST.CDS.4857 or SF1_S9_assembly.RAST.CDS.4857_mRNA.
- Phosphoenolpyruvate [cytosol] + D-Fructose [extracellular] ⇌ Pyruvate [cytosol] + D-fructose-1-phosphate [cytosol]. D-fructose transport via PEP:Pyr PTS, encoded by SF1_S9_assembly.RAST.CDS.1397 and (SF1_S9_assembly.RAST.CDS.3097 or SF1_S9_assembly.RAST.CDS.3097_mRNA or SF1_S9_assembly.RAST.CDS.4857 or SF1_S9_assembly.RAST.CDS.4857_mRNA) and SF1_S9_assembly.RAST.CDS.1399 and SF1_S9_assembly.RAST.CDS.1397 and SF1_S9_assembly.RAST.CDS.1399.
- Phosphoenolpyruvate [cytosol] + D-Mannitol [extracellular] ⇌ Pyruvate [cytosol] + D-mannitol-1-phosphate [cytosol]. mannitol transport via PEP:Pyr PTS, encoded by (SF1_S9_assembly.RAST.CDS.3097 or SF1_S9_assembly.RAST.CDS.3097_mRNA or SF1_S9_assembly.RAST.CDS.4857 or SF1_S9_assembly.RAST.CDS.4857_mRNA) and SF1_S9_assembly.RAST.CDS.3877 and SF1_S9_assembly.RAST.CDS.3877 and SF1_S9_assembly.RAST.CDS.3877.
- Phosphoenolpyruvate [cytosol] + Maltose [extracellular] ⇌ Pyruvate [cytosol] + maltose-6-phosphate [cytosol]. maltose transport via PEP:Pyr PTS, encoded by (SF1_S9_assembly.RAST.CDS.4785 or SF1_S9_assembly.RAST.CDS.767) and (SF1_S9_assembly.RAST.CDS.4785 or SF1_S9_assembly.RAST.CDS.767) and SF1_S9_assembly.RAST.CDS.1450 and (SF1_S9_assembly.RAST.CDS.3097 or SF1_S9_assembly.RAST.CDS.3097_mRNA or SF1_S9_assembly.RAST.CDS.4857 or SF1_S9_assembly.RAST.CDS.4857_mRNA) and (SF1_S9_assembly.RAST.CDS.4361 or SF1_S9_assembly.RAST.CDS.4361_mRNA) and SF1_S9_assembly.RAST.CDS.1450.
- Phosphoenolpyruvate [cytosol] + Sucrose [extracellular] ⇌ Pyruvate [cytosol] + 6-Phosphosucrose [cytosol]. sucrose transport via PEP:Pyr PTS, encoded by SF1_S9_assembly.RAST.CDS.3097 or SF1_S9_assembly.RAST.CDS.3097_mRNA or SF1_S9_assembly.RAST.CDS.4857 or SF1_S9_assembly.RAST.CDS.4857_mRNA.
- Phosphoenolpyruvate [cytosol] + Dulcose [extracellular] ⇌ Pyruvate [cytosol] + Galactitol 1-phosphate [cytosol]. Galactitol transport via PEP:Pyr PTS, encoded by (SF1_S9_assembly.RAST.CDS.4768 or SF1_S9_assembly.RAST.CDS.4768_mRNA) and SF1_S9_assembly.RAST.CDS.4766 and (SF1_S9_assembly.RAST.CDS.3097 or SF1_S9_assembly.RAST.CDS.3097_mRNA or SF1_S9_assembly.RAST.CDS.4857 or SF1_S9_assembly.RAST.CDS.4857_mRNA) and (SF1_S9_assembly.RAST.CDS.4767 or SF1_S9_assembly.RAST.CDS.4767_mRNA) and SF1_S9_assembly.RAST.CDS.4767.
- Phosphoenolpyruvate [cytosol] + N-Acetyl-D-glucosamine [extracellular] ⇌ Pyruvate [cytosol] + N-Acetyl-D-glucosamine 6-phosphate [cytosol]. N-Acetyl-D-glucosamine transport via PEP:Pyr PTS, encoded by SF1_S9_assembly.RAST.CDS.3097 or SF1_S9_assembly.RAST.CDS.3097_mRNA or SF1_S9_assembly.RAST.CDS.4857 or SF1_S9_assembly.RAST.CDS.4857_mRNA.
- Phosphoenolpyruvate [cytosol] + Ursin [extracellular] ⇌ Pyruvate [cytosol] + Arbutin-6P [cytosol]. arbutin transport via PEP:Pyr PTS, encoded by (SF1_S9_assembly.RAST.CDS.3097 or SF1_S9_assembly.RAST.CDS.3097_mRNA or SF1_S9_assembly.RAST.CDS.4857 or SF1_S9_assembly.RAST.CDS.4857_mRNA) and SF1_S9_assembly.RAST.CDS.3675 and SF1_S9_assembly.RAST.CDS.3675.
- Phosphoenolpyruvate [cytosol] + D-Mannose [extracellular] ⇌ Pyruvate [cytosol] + D-mannose-6-phosphate [cytosol]. D-mannose transport via PEP:Pyr PTS, encoded by SF1_S9_assembly.RAST.CDS.2158 and (SF1_S9_assembly.RAST.CDS.2161 or SF1_S9_assembly.RAST.CDS.3272) and (SF1_S9_assembly.RAST.CDS.2160 or SF1_S9_assembly.RAST.CDS.2160_mRNA or SF1_S9_assembly.RAST.CDS.3273 or SF1_S9_assembly.RAST.CDS.3273_mRNA) and (SF1_S9_assembly.RAST.CDS.2158 or SF1_S9_assembly.RAST.CDS.2158_mRNA) and (SF1_S9_assembly.RAST.CDS.2161 or SF1_S9_assembly.RAST.CDS.2161_mRNA or SF1_S9_assembly.RAST.CDS.3272 or SF1_S9_assembly.RAST.CDS.3272_mRNA) and (SF1_S9_assembly.RAST.CDS.3097 or SF1_S9_assembly.RAST.CDS.3097_mRNA or SF1_S9_assembly.RAST.CDS.4857 or SF1_S9_assembly.RAST.CDS.4857_mRNA) and (SF1_S9_assembly.RAST.CDS.2159 or SF1_S9_assembly.RAST.CDS.2159_mRNA) and SF1_S9_assembly.RAST.CDS.3274 and (SF1_S9_assembly.RAST.CDS.2160 or SF1_S9_assembly.RAST.CDS.3273) and (SF1_S9_assembly.RAST.CDS.2159 or SF1_S9_assembly.RAST.CDS.3274).
- Phosphoenolpyruvate [cytosol] + TRHL [extracellular] ⇌ Pyruvate [cytosol] + Trehalose 6-phosphate [cytosol]. trehalose transport via PEP:Pyr PTS, encoded by (SF1_S9_assembly.RAST.CDS.3097 or SF1_S9_assembly.RAST.CDS.3097_mRNA or SF1_S9_assembly.RAST.CDS.4857 or SF1_S9_assembly.RAST.CDS.4857_mRNA) and SF1_S9_assembly.RAST.CDS.3699 and SF1_S9_assembly.RAST.CDS.3699.
- Phosphoenolpyruvate [cytosol] + CELB [extracellular] ⇌ Pyruvate [cytosol] + cellobiose 6-phoshate [cytosol]. cellobiose transport via PEP:Pyr PTS, encoded by (SF1_S9_assembly.RAST.CDS.2867 or SF1_S9_assembly.RAST.CDS.2867_mRNA or SF1_S9_assembly.RAST.CDS.4441 or SF1_S9_assembly.RAST.CDS.4441_mRNA or SF1_S9_assembly.RAST.CDS.4677 or SF1_S9_assembly.RAST.CDS.4677_mRNA) and SF1_S9_assembly.RAST.CDS.3675 and SF1_S9_assembly.RAST.CDS.3675 and (SF1_S9_assembly.RAST.CDS.2868 or SF1_S9_assembly.RAST.CDS.4443 or SF1_S9_assembly.RAST.CDS.4680) and SF1_S9_assembly.RAST.CDS.4440 and (SF1_S9_assembly.RAST.CDS.4440 or SF1_S9_assembly.RAST.CDS.4440_mRNA or SF1_S9_assembly.RAST.CDS.4681 or SF1_S9_assembly.RAST.CDS.4681_mRNA).
- Phosphoenolpyruvate [cytosol] + Chitobiose [extracellular] ⇌ Pyruvate [cytosol] + 2-acetamido-2-deoxy-6-O-phosphonato-beta-D-glucopyranosyl-(1->4)-2-acetamido-2-deoxy-D-glucopyranose [cytosol]. transport of chitobiose, encoded by SF1_S9_assembly.RAST.CDS.2866 and (SF1_S9_assembly.RAST.CDS.2866 or SF1_S9_assembly.RAST.CDS.2866_mRNA).
- H2O [cytosol] + ATP [cytosol] + Cd2+ [cytosol] → ADP [cytosol] + Phosphate [cytosol] + H+ [cytosol] + Cd2+ [extracellular]. Cadmium translocating P type ATPase (EC 3.6.3.3, 3.6.3.46, 3.A.3.-.-), encoded by SF1_S9_assembly.RAST.CDS.2615 or SF1_S9_assembly.RAST.CDS.3059 or SF1_S9_assembly.RAST.CDS.639.
- H+ [extracellular] + K+ [extracellular] + Cd2+ [cytosol] ⇌ H+ [cytosol] + K+ [cytosol] + Cd2+ [extracellular]. cadminum transport out via antiport, encoded by SF1_S9_assembly.RAST.CDS.4885 or SF1_S9_assembly.RAST.CDS.4885_mRNA.
- H2O [cytosol] + ATP [cytosol] + Glycerol-3-phosphate [extracellular] → ADP [cytosol] + Phosphate [cytosol] + H+ [cytosol] + Glycerol-3-phosphate [cytosol]. ATP phosphohydrolase glycerol 3 phosphate importing (EC 3.6.3.20, 7.6.2.j), encoded by (SF1_S9_assembly.RAST.CDS.3081 or SF1_S9_assembly.RAST.CDS.3081_mRNA) and (SF1_S9_assembly.RAST.CDS.3083 or SF1_S9_assembly.RAST.CDS.3083_mRNA) and (SF1_S9_assembly.RAST.CDS.3082 or SF1_S9_assembly.RAST.CDS.3082_mRNA) and SF1_S9_assembly.RAST.CDS.3080.
- H+ [extracellular] + Glycerol-3-phosphate [extracellular] ⇌ H+ [cytosol] + Glycerol-3-phosphate [cytosol]. glycerol-3-phosphate transport in via proton symport, encoded by SF1_S9_assembly.RAST.CDS.3047 or SF1_S9_assembly.RAST.CDS.3047_mRNA.
- H2O [extracellular] ⇌ H2O [cytosol]. H2Ot5, encoded by SF1_S9_assembly.RAST.CDS.2741 or SF1_S9_assembly.RAST.CDS.2741_mRNA.
- L-Glutamate [extracellular] + Na+ [extracellular] ⇌ L-Glutamate [cytosol] + Na+ [cytosol]. Na plus glutamate symport, encoded by SF1_S9_assembly.RAST.CDS.3248 or SF1_S9_assembly.RAST.CDS.3248_mRNA.
- L-Glutamate [extracellular] + H+ [extracellular] ⇌ L-Glutamate [cytosol] + H+ [cytosol]. GLUt2, encoded by SF1_S9_assembly.RAST.CDS.5212 or SF1_S9_assembly.RAST.CDS.5212.
- L-Glutamate [extracellular] + GABA [cytosol] ⇌ L-Glutamate [cytosol] + GABA [extracellular]. 4-aminobutyrate/glutamate antiport (periplasm), encoded by SF1_S9_assembly.RAST.CDS.1441 or SF1_S9_assembly.RAST.CDS.1441_mRNA or SF1_S9_assembly.RAST.CDS.5327 or SF1_S9_assembly.RAST.CDS.5327_mRNA.
- Ca2+ [cytosol] + H+ [extracellular] ⇌ Ca2+ [extracellular] + H+ [cytosol]. calcium transport in/out via proton antiporter (EC 2.A.19.-.-), encoded by (SF1_S9_assembly.RAST.CDS.4950 or SF1_S9_assembly.RAST.CDS.4950_mRNA) or (SF1_S9_assembly.RAST.CDS.4532 or SF1_S9_assembly.RAST.CDS.4532_mRNA).
- H+ [extracellular] + L-Arabinose [extracellular] ⇌ H+ [cytosol] + L-Arabinose [cytosol]. L-arabinose transport via proton symport, encoded by SF1_S9_assembly.RAST.CDS.1248 or SF1_S9_assembly.RAST.CDS.1248_mRNA.
- H2O [cytosol] + ATP [cytosol] + Cys-Gly [extracellular] → ADP [cytosol] + Phosphate [cytosol] + H+ [cytosol] + Cys-Gly [cytosol]. oligopeptide transporting ATPase (EC 3.6.3.23, 3.A.1.5.-), encoded by SF1_S9_assembly.RAST.CDS.2983 and SF1_S9_assembly.RAST.CDS.2982 and SF1_S9_assembly.RAST.CDS.2984 and SF1_S9_assembly.RAST.CDS.2985 and SF1_S9_assembly.RAST.CDS.2986.
- H+ [extracellular] + GLCN [extracellular] ⇌ H+ [cytosol] + GLCN [cytosol]. D gluconate transport via proton symport reversible, encoded by SF1_S9_assembly.RAST.CDS.2800 or SF1_S9_assembly.RAST.CDS.2800_mRNA.
- NH3 [extracellular] ⇌ NH3 [cytosol]. Ammonia transport via diffusion, encoded by SF1_S9_assembly.RAST.CDS.2657 or SF1_S9_assembly.RAST.CDS.2657_mRNA.
- H+ [extracellular] + Xanthosine [extracellular] ⇌ H+ [cytosol] + Xanthosine [cytosol]. Xanthosine transport via proton symport, encoded by SF1_S9_assembly.RAST.CDS.1105 or SF1_S9_assembly.RAST.CDS.1105_mRNA.
- H2O [cytosol] + ATP [cytosol] + Ni2+ [extracellular] → ADP [cytosol] + Phosphate [cytosol] + H+ [cytosol] + Ni2+ [cytosol]. nickel transport via ABC system (EC 3.6.3.24, 7.2.2.i), encoded by (SF1_S9_assembly.RAST.CDS.1512 or SF1_S9_assembly.RAST.CDS.3718 or SF1_S9_assembly.RAST.CDS.3718_mRNA or SF1_S9_assembly.RAST.CDS.3719 or SF1_S9_assembly.RAST.CDS.3719_mRNA) and (SF1_S9_assembly.RAST.CDS.1511 or SF1_S9_assembly.RAST.CDS.1511_mRNA or SF1_S9_assembly.RAST.CDS.3720 or SF1_S9_assembly.RAST.CDS.3720_mRNA) and (SF1_S9_assembly.RAST.CDS.1510 or SF1_S9_assembly.RAST.CDS.1510_mRNA or SF1_S9_assembly.RAST.CDS.3721 or SF1_S9_assembly.RAST.CDS.3721_mRNA).
- H2O [cytosol] + ATP [cytosol] + hexanesulfonate [extracellular] → ADP [cytosol] + Phosphate [cytosol] + H+ [cytosol] + hexanesulfonate [cytosol]. hexanesulfonate transport via ABC system, encoded by (SF1_S9_assembly.RAST.CDS.316 or SF1_S9_assembly.RAST.CDS.316_mRNA) and (SF1_S9_assembly.RAST.CDS.315 or SF1_S9_assembly.RAST.CDS.315_mRNA) and (SF1_S9_assembly.RAST.CDS.318 or SF1_S9_assembly.RAST.CDS.318_mRNA).
- H+ [extracellular] + K+ [extracellular] ⇌ H+ [cytosol] + K+ [cytosol]. potassium irreversible transport via proton symporter (EC 2.A.37.-.-), encoded by (SF1_S9_assembly.RAST.CDS.3793 or SF1_S9_assembly.RAST.CDS.3793_mRNA) or (SF1_S9_assembly.RAST.CDS.3123 or SF1_S9_assembly.RAST.CDS.3123_mRNA) or (SF1_S9_assembly.RAST.CDS.2955 or SF1_S9_assembly.RAST.CDS.2955_mRNA).
- H2O [cytosol] + ATP [cytosol] + Phosphate [extracellular] → ADP [cytosol] + 2 Phosphate [cytosol] + H+ [cytosol]. phosphate transporting ATPase (EC 3.6.3.27, 3.A.1.7.-, 7.3.2.1), encoded by ((SF1_S9_assembly.RAST.CDS.2536 or SF1_S9_assembly.RAST.CDS.2536_mRNA or SF1_S9_assembly.RAST.CDS.3825 or SF1_S9_assembly.RAST.CDS.3825_mRNA) and (SF1_S9_assembly.RAST.CDS.2534 or SF1_S9_assembly.RAST.CDS.2534_mRNA or SF1_S9_assembly.RAST.CDS.3823 or SF1_S9_assembly.RAST.CDS.3823_mRNA) and (SF1_S9_assembly.RAST.CDS.2719 or SF1_S9_assembly.RAST.CDS.2719_mRNA or SF1_S9_assembly.RAST.CDS.3822 or SF1_S9_assembly.RAST.CDS.3822_mRNA) and (SF1_S9_assembly.RAST.CDS.2535 or SF1_S9_assembly.RAST.CDS.2535_mRNA or SF1_S9_assembly.RAST.CDS.3824 or SF1_S9_assembly.RAST.CDS.3824_mRNA)) or (SF1_S9_assembly.RAST.CDS.4911 or SF1_S9_assembly.RAST.CDS.4911_mRNA).
- H+ [extracellular] + Citrate [extracellular] ⇌ H+ [cytosol] + Citrate [cytosol]. Transport of citrate extracellular (EC 2.A.1.6.-), encoded by (SF1_S9_assembly.RAST.CDS.3989 or SF1_S9_assembly.RAST.CDS.3989_mRNA) or (SF1_S9_assembly.RAST.CDS.1671 or SF1_S9_assembly.RAST.CDS.1671_mRNA or SF1_S9_assembly.RAST.CDS.1965 or SF1_S9_assembly.RAST.CDS.1965_mRNA).
- Succinate [cytosol] + Citrate [extracellular] ⇌ Succinate [extracellular] + Citrate [cytosol]. Citrate transport via succinate antiport (periplasm), encoded by SF1_S9_assembly.RAST.CDS.1502 or SF1_S9_assembly.RAST.CDS.1502_mRNA.
- Succinate [extracellular] + H+ [extracellular] ⇌ Succinate [cytosol] + H+ [cytosol]. Transport of succinate extracellular (EC 2.A.56.-.-), encoded by (SF1_S9_assembly.RAST.CDS.3563 or SF1_S9_assembly.RAST.CDS.3563_mRNA) or (SF1_S9_assembly.RAST.CDS.159 or SF1_S9_assembly.RAST.CDS.159_mRNA) or (SF1_S9_assembly.RAST.CDS.5183 or SF1_S9_assembly.RAST.CDS.5183_mRNA) or (SF1_S9_assembly.RAST.CDS.2365 or SF1_S9_assembly.RAST.CDS.2365_mRNA) or (SF1_S9_assembly.RAST.CDS.3000 or SF1_S9_assembly.RAST.CDS.3000_mRNA).
- Succinate [extracellular] + 3 H+ [extracellular] → Succinate [cytosol] + 3 H+ [cytosol]. Succintate transport via proton symport (3 H), encoded by (SF1_S9_assembly.RAST.CDS.5183 or SF1_S9_assembly.RAST.CDS.5183_mRNA) and (SF1_S9_assembly.RAST.CDS.3563 or SF1_S9_assembly.RAST.CDS.3563_mRNA).
- fe3 [extracellular] → fe3 [cytosol]. FE3t4, encoded by (SF1_S9_assembly.RAST.CDS.1644 or SF1_S9_assembly.RAST.CDS.1644_mRNA) and (SF1_S9_assembly.RAST.CDS.1643 or SF1_S9_assembly.RAST.CDS.1643_mRNA).
- H+ [extracellular] + Palmitate [extracellular] ⇌ H+ [cytosol] + Palmitate [cytosol]. Hexadecanoate transport via proton symport, encoded by SF1_S9_assembly.RAST.CDS.2143 or SF1_S9_assembly.RAST.CDS.2143_mRNA.
- H2O [cytosol] + ATP [cytosol] + L-Histidine [extracellular] → ADP [cytosol] + Phosphate [cytosol] + H+ [cytosol] + L-Histidine [cytosol]. ATP phosphohydrolase polar amino acid importing (EC 3.6.3.21), encoded by (SF1_S9_assembly.RAST.CDS.2086 or SF1_S9_assembly.RAST.CDS.2086_mRNA) and (SF1_S9_assembly.RAST.CDS.2083 or SF1_S9_assembly.RAST.CDS.2083_mRNA) and (SF1_S9_assembly.RAST.CDS.2084 or SF1_S9_assembly.RAST.CDS.2084_mRNA) and (SF1_S9_assembly.RAST.CDS.2085 or SF1_S9_assembly.RAST.CDS.2085_mRNA).
- H+ [extracellular] + Deoxycytidine [extracellular] ⇌ H+ [cytosol] + Deoxycytidine [cytosol]. Transport of deoxycytidine extracellular, encoded by SF1_S9_assembly.RAST.CDS.1183 or SF1_S9_assembly.RAST.CDS.1183_mRNA or SF1_S9_assembly.RAST.CDS.2193 or SF1_S9_assembly.RAST.CDS.2193_mRNA or SF1_S9_assembly.RAST.CDS.2399 or SF1_S9_assembly.RAST.CDS.2399_mRNA or SF1_S9_assembly.RAST.CDS.3239 or SF1_S9_assembly.RAST.CDS.3239_mRNA.
- H2O [cytosol] + ATP [cytosol] + ethanesulfonate [extracellular] → ADP [cytosol] + Phosphate [cytosol] + H+ [cytosol] + ethanesulfonate [cytosol]. ethanesulfonate transport via ABC system, encoded by (SF1_S9_assembly.RAST.CDS.316 or SF1_S9_assembly.RAST.CDS.316_mRNA) and (SF1_S9_assembly.RAST.CDS.315 or SF1_S9_assembly.RAST.CDS.315_mRNA) and (SF1_S9_assembly.RAST.CDS.318 or SF1_S9_assembly.RAST.CDS.318_mRNA).
- H2O [cytosol] + ATP [cytosol] + Taurine [extracellular] → ADP [cytosol] + Phosphate [cytosol] + H+ [cytosol] + Taurine [cytosol]. ATP phosphohydrolase taurine importing (EC 3.6.3.36, 3.A.1.17.-), encoded by SF1_S9_assembly.RAST.CDS.2901 and SF1_S9_assembly.RAST.CDS.2902 and SF1_S9_assembly.RAST.CDS.2900.
- H+ [extracellular] + D-Serine [extracellular] ⇌ H+ [cytosol] + D-Serine [cytosol]. D serine transport via proton symport (EC 2.A.3.1.-), encoded by SF1_S9_assembly.RAST.CDS.472 or SF1_S9_assembly.RAST.CDS.472_mRNA.
- L-Serine [extracellular] + H+ [extracellular] ⇌ L-Serine [cytosol] + H+ [cytosol]. SERt2 (EC 2.A.42.-.-), encoded by (SF1_S9_assembly.RAST.CDS.472 or SF1_S9_assembly.RAST.CDS.472_mRNA) or (SF1_S9_assembly.RAST.CDS.206 or SF1_S9_assembly.RAST.CDS.206_mRNA or SF1_S9_assembly.RAST.CDS.912 or SF1_S9_assembly.RAST.CDS.912_mRNA).
- Acetate [extracellular] + H+ [extracellular] ⇌ Acetate [cytosol] + H+ [cytosol]. acetate reversible transport via proton symport (EC 2.A.1.13.-), encoded by SF1_S9_assembly.RAST.CDS.2365 or SF1_S9_assembly.RAST.CDS.2365_mRNA.
- Acetate [extracellular] + Na+ [extracellular] ⇌ Acetate [cytosol] + Na+ [cytosol]. Na+/Acetate symport (periplasm), encoded by SF1_S9_assembly.RAST.CDS.5215 or SF1_S9_assembly.RAST.CDS.5215_mRNA.
- H2O [cytosol] + ATP [cytosol] + Ferrichrome [extracellular] → ADP [cytosol] + Phosphate [cytosol] + H+ [cytosol] + Ferrichrome [cytosol]. ferrichrome transport via ABC system, encoded by (SF1_S9_assembly.RAST.CDS.1304 or SF1_S9_assembly.RAST.CDS.1304_mRNA) and (SF1_S9_assembly.RAST.CDS.1305 or SF1_S9_assembly.RAST.CDS.1305_mRNA) and (SF1_S9_assembly.RAST.CDS.1303 or SF1_S9_assembly.RAST.CDS.1303_mRNA).
- H2O [cytosol] + ATP [cytosol] + D-Methionine [extracellular] → ADP [cytosol] + Phosphate [cytosol] + H+ [cytosol] + D-Methionine [cytosol]. D methionine transport via ABC system (EC 7.4.2.j), encoded by (SF1_S9_assembly.RAST.CDS.1181 or SF1_S9_assembly.RAST.CDS.1181_mRNA) and (SF1_S9_assembly.RAST.CDS.5101 or SF1_S9_assembly.RAST.CDS.5101_mRNA) and (SF1_S9_assembly.RAST.CDS.5102 or SF1_S9_assembly.RAST.CDS.5102_mRNA).
- L-Aspartate [extracellular] + H+ [extracellular] ⇌ L-Aspartate [cytosol] + H+ [cytosol]. Aspartate-H+ symport, encoded by SF1_S9_assembly.RAST.CDS.5212 or SF1_S9_assembly.RAST.CDS.5212.
- L-Aspartate [extracellular] + 3 H+ [extracellular] → L-Aspartate [cytosol] + 3 H+ [cytosol]. L-asparate transport via proton symport (3 H), encoded by (SF1_S9_assembly.RAST.CDS.3563 or SF1_S9_assembly.RAST.CDS.3563_mRNA) or (SF1_S9_assembly.RAST.CDS.5183 or SF1_S9_assembly.RAST.CDS.5183_mRNA).
- L-Alanine [extracellular] + H+ [extracellular] ⇌ L-Alanine [cytosol] + H+ [cytosol]. L-alanine transport in via proton symport, encoded by SF1_S9_assembly.RAST.CDS.2370 or SF1_S9_assembly.RAST.CDS.2370_mRNA.
- L-Alanine [extracellular] + Na+ [extracellular] ⇌ L-Alanine [cytosol] + Na+ [cytosol]. Alanine Sodium symporter, encoded by SF1_S9_assembly.RAST.CDS.2370 or SF1_S9_assembly.RAST.CDS.2370_mRNA.
- H2O [cytosol] + ATP [cytosol] + Gly-Cys [extracellular] → ADP [cytosol] + Phosphate [cytosol] + H+ [cytosol] + Gly-Cys [cytosol]. Gly-Cys ABC transporters (EC 3.A.1.5.-), encoded by SF1_S9_assembly.RAST.CDS.1804 and SF1_S9_assembly.RAST.CDS.1803.
- H2O [cytosol] + ATP [cytosol] + Putrescine [extracellular] → ADP [cytosol] + Phosphate [cytosol] + H+ [cytosol] + Putrescine [cytosol]. putrescine transport via ABC system (EC 3.6.3.31), encoded by (SF1_S9_assembly.RAST.CDS.223 or SF1_S9_assembly.RAST.CDS.223_mRNA) and (SF1_S9_assembly.RAST.CDS.1057 or SF1_S9_assembly.RAST.CDS.1057_mRNA) and (SF1_S9_assembly.RAST.CDS.1054 or SF1_S9_assembly.RAST.CDS.1054_mRNA) and (SF1_S9_assembly.RAST.CDS.1056 or SF1_S9_assembly.RAST.CDS.1056_mRNA) and (SF1_S9_assembly.RAST.CDS.225 or SF1_S9_assembly.RAST.CDS.225_mRNA) and (SF1_S9_assembly.RAST.CDS.224 or SF1_S9_assembly.RAST.CDS.224_mRNA) and (SF1_S9_assembly.RAST.CDS.1055 or SF1_S9_assembly.RAST.CDS.1055_mRNA) and (SF1_S9_assembly.RAST.CDS.226 or SF1_S9_assembly.RAST.CDS.226_mRNA).
- H+ [extracellular] + Glucuronate [extracellular] ⇌ H+ [cytosol] + Glucuronate [cytosol]. D glucuronate transport via proton symport reversible (EC 2.A.1.14.-), encoded by SF1_S9_assembly.RAST.CDS.2470 or SF1_S9_assembly.RAST.CDS.2470_mRNA or SF1_S9_assembly.RAST.CDS.5412 or SF1_S9_assembly.RAST.CDS.5412_mRNA.
- H+ [extracellular] + XAN [extracellular] ⇌ H+ [cytosol] + XAN [cytosol]. Xanthine ion-coupled transport (EC 2.A.40.-.-), encoded by (SF1_S9_assembly.RAST.CDS.3249 or SF1_S9_assembly.RAST.CDS.422) or SF1_S9_assembly.RAST.CDS.3249 or SF1_S9_assembly.RAST.CDS.422.
- NADH [cytosol] + 4.5 H+ [cytosol] + Ubiquinone-8 [cytosol] → NAD [cytosol] + 3.5 H+ [extracellular] + Ubiquinol-8 [cytosol]. NADH dehydrogenase (ubiquinone-8 & 3.5 protons) (EC 1.6.5.3), encoded by (SF1_S9_assembly.RAST.CDS.2027 or SF1_S9_assembly.RAST.CDS.2027_mRNA) and (SF1_S9_assembly.RAST.CDS.2029 or SF1_S9_assembly.RAST.CDS.2029_mRNA) and (SF1_S9_assembly.RAST.CDS.2022 or SF1_S9_assembly.RAST.CDS.2022_mRNA) and (SF1_S9_assembly.RAST.CDS.2028 or SF1_S9_assembly.RAST.CDS.2028_mRNA) and SF1_S9_assembly.RAST.CDS.2030 and (SF1_S9_assembly.RAST.CDS.2021 or SF1_S9_assembly.RAST.CDS.2021_mRNA) and (SF1_S9_assembly.RAST.CDS.2026 or SF1_S9_assembly.RAST.CDS.2026_mRNA) and (SF1_S9_assembly.RAST.CDS.2020 or SF1_S9_assembly.RAST.CDS.2020_mRNA) and (SF1_S9_assembly.RAST.CDS.2032 or SF1_S9_assembly.RAST.CDS.2032_mRNA) and SF1_S9_assembly.RAST.CDS.2030 and (SF1_S9_assembly.RAST.CDS.2025 or SF1_S9_assembly.RAST.CDS.2025_mRNA) and (SF1_S9_assembly.RAST.CDS.2031 or SF1_S9_assembly.RAST.CDS.2031_mRNA) and (SF1_S9_assembly.RAST.CDS.2023 or SF1_S9_assembly.RAST.CDS.2023_mRNA) and (SF1_S9_assembly.RAST.CDS.2024 or SF1_S9_assembly.RAST.CDS.2024_mRNA).
- H+ [extracellular] + L-Asparagine [extracellular] ⇌ H+ [cytosol] + L-Asparagine [cytosol]. L-asparagine transport in via proton symport, encoded by SF1_S9_assembly.RAST.CDS.4935 or SF1_S9_assembly.RAST.CDS.4935_mRNA.
- H+ [extracellular] + Allantoin [extracellular] ⇌ H+ [cytosol] + Allantoin [cytosol]. allantoin transport in via proton symport, encoded by (SF1_S9_assembly.RAST.CDS.1107 or SF1_S9_assembly.RAST.CDS.1107_mRNA) or (SF1_S9_assembly.RAST.CDS.2600 or SF1_S9_assembly.RAST.CDS.2600_mRNA).
- H2O [cytosol] + ATP [cytosol] + L-Arabinose [extracellular] → ADP [cytosol] + Phosphate [cytosol] + H+ [cytosol] + L-Arabinose [cytosol]. L arabinose transport via ABC system, encoded by (SF1_S9_assembly.RAST.CDS.779 or SF1_S9_assembly.RAST.CDS.779_mRNA) and (SF1_S9_assembly.RAST.CDS.777 or SF1_S9_assembly.RAST.CDS.777_mRNA) and (SF1_S9_assembly.RAST.CDS.778 or SF1_S9_assembly.RAST.CDS.778_mRNA).
- H2O [cytosol] + ATP [cytosol] + Amylotriose [extracellular] → ADP [cytosol] + Phosphate [cytosol] + H+ [cytosol] + Amylotriose [cytosol]. ATP phosphohydrolase disaccharide importing (EC 3.6.3.18), encoded by (SF1_S9_assembly.RAST.CDS.4360 or SF1_S9_assembly.RAST.CDS.4360_mRNA) and (SF1_S9_assembly.RAST.CDS.4361 or SF1_S9_assembly.RAST.CDS.4361_mRNA).
- H+ [extracellular] + D-Galacturonate [extracellular] ⇌ H+ [cytosol] + D-Galacturonate [cytosol]. D galacturonate transport via proton symport reversible (EC 2.A.1.14.-), encoded by SF1_S9_assembly.RAST.CDS.2470 or SF1_S9_assembly.RAST.CDS.2470_mRNA or SF1_S9_assembly.RAST.CDS.5412 or SF1_S9_assembly.RAST.CDS.5412_mRNA.
- H2O [cytosol] + ATP [cytosol] + Heme [extracellular] → ADP [cytosol] + Phosphate [cytosol] + Heme [cytosol] + H+ [cytosol]. Heme transport via ABC system, encoded by ((SF1_S9_assembly.RAST.CDS.2152 or SF1_S9_assembly.RAST.CDS.2152_mRNA) and (SF1_S9_assembly.RAST.CDS.2155 or SF1_S9_assembly.RAST.CDS.2155_mRNA) and (SF1_S9_assembly.RAST.CDS.2154 or SF1_S9_assembly.RAST.CDS.2154_mRNA)) or (SF1_S9_assembly.RAST.CDS.2153 or SF1_S9_assembly.RAST.CDS.2153_mRNA).
- H+ [extracellular] + D-Alanine [extracellular] ⇌ H+ [cytosol] + D-Alanine [cytosol]. D alanine transport via proton symport (EC 2.A.3.1.-), encoded by (SF1_S9_assembly.RAST.CDS.2370 or SF1_S9_assembly.RAST.CDS.2370_mRNA) or (SF1_S9_assembly.RAST.CDS.472 or SF1_S9_assembly.RAST.CDS.472_mRNA).
- H+ [extracellular] + Cytosine [extracellular] ⇌ H+ [cytosol] + Cytosine [cytosol]. cytosine transport in via proton symport, encoded by (SF1_S9_assembly.RAST.CDS.465 or SF1_S9_assembly.RAST.CDS.465_mRNA) or (SF1_S9_assembly.RAST.CDS.1107 or SF1_S9_assembly.RAST.CDS.1107_mRNA).
- H2O [cytosol] + ATP [cytosol] + L-Aspartate [extracellular] → ADP [cytosol] + Phosphate [cytosol] + L-Aspartate [cytosol] + H+ [cytosol]. ATP phosphohydrolase polar amino acid importing (EC 3.6.3.21), encoded by (SF1_S9_assembly.RAST.CDS.5012 or SF1_S9_assembly.RAST.CDS.5012_mRNA) and (SF1_S9_assembly.RAST.CDS.5015 or SF1_S9_assembly.RAST.CDS.5015_mRNA) and (SF1_S9_assembly.RAST.CDS.5013 or SF1_S9_assembly.RAST.CDS.5013_mRNA) and (SF1_S9_assembly.RAST.CDS.5014 or SF1_S9_assembly.RAST.CDS.5014_mRNA).
- L-Malate [extracellular] + Na+ [extracellular] ⇌ L-Malate [cytosol] + Na+ [cytosol]. Na+/malate symporter, encoded by SF1_S9_assembly.RAST.CDS.2321 or SF1_S9_assembly.RAST.CDS.2321_mRNA or SF1_S9_assembly.RAST.CDS.2483 or SF1_S9_assembly.RAST.CDS.2483_mRNA.
- H+ [extracellular] + L-Malate [extracellular] ⇌ H+ [cytosol] + L-Malate [cytosol]. Maltose permease MAL31 (EC 2.A.56.-.-), encoded by (SF1_S9_assembly.RAST.CDS.3563 or SF1_S9_assembly.RAST.CDS.3563_mRNA) or (SF1_S9_assembly.RAST.CDS.2321 or SF1_S9_assembly.RAST.CDS.2321_mRNA or SF1_S9_assembly.RAST.CDS.2483 or SF1_S9_assembly.RAST.CDS.2483_mRNA) or (SF1_S9_assembly.RAST.CDS.3989 or SF1_S9_assembly.RAST.CDS.3989_mRNA) or (SF1_S9_assembly.RAST.CDS.5183 or SF1_S9_assembly.RAST.CDS.5183_mRNA).
- H+ [extracellular] + Thiamin [extracellular] ⇌ H+ [cytosol] + Thiamin [cytosol]. Thiamine transporter, encoded by SF1_S9_assembly.RAST.CDS.1107 or SF1_S9_assembly.RAST.CDS.1107_mRNA.
- H2O [cytosol] + ATP [cytosol] + Maltose [extracellular] → ADP [cytosol] + Phosphate [cytosol] + H+ [cytosol] + Maltose [cytosol]. Maltose-ABC transport (EC 3.6.3.18, 3.6.3.19, 3.A.1.1.-), encoded by ((SF1_S9_assembly.RAST.CDS.4360 or SF1_S9_assembly.RAST.CDS.4360_mRNA) and (SF1_S9_assembly.RAST.CDS.4361 or SF1_S9_assembly.RAST.CDS.4361_mRNA)) or ((SF1_S9_assembly.RAST.CDS.4357 or SF1_S9_assembly.RAST.CDS.4357_mRNA) and (SF1_S9_assembly.RAST.CDS.4358 or SF1_S9_assembly.RAST.CDS.4358_mRNA) and (SF1_S9_assembly.RAST.CDS.4356 or SF1_S9_assembly.RAST.CDS.4356_mRNA)) or ((SF1_S9_assembly.RAST.CDS.1484 or SF1_S9_assembly.RAST.CDS.2057 or SF1_S9_assembly.RAST.CDS.2057_mRNA or SF1_S9_assembly.RAST.CDS.438 or SF1_S9_assembly.RAST.CDS.438_mRNA) and (SF1_S9_assembly.RAST.CDS.1484 or SF1_S9_assembly.RAST.CDS.2058 or SF1_S9_assembly.RAST.CDS.2058_mRNA or SF1_S9_assembly.RAST.CDS.437 or SF1_S9_assembly.RAST.CDS.437_mRNA)).
- H+ [extracellular] + L-Lactate [extracellular] ⇌ H+ [cytosol] + L-Lactate [cytosol]. L-lactate reversible transport via proton symport, encoded by SF1_S9_assembly.RAST.CDS.1071 or SF1_S9_assembly.RAST.CDS.1071_mRNA.
- H2O [cytosol] + ATP [cytosol] + L-Glutamate [extracellular] → ADP [cytosol] + Phosphate [cytosol] + L-Glutamate [cytosol] + H+ [cytosol]. ATP phosphohydrolase polar amino acid importing (EC 3.6.3.21), encoded by (SF1_S9_assembly.RAST.CDS.5012 or SF1_S9_assembly.RAST.CDS.5012_mRNA) and (SF1_S9_assembly.RAST.CDS.5015 or SF1_S9_assembly.RAST.CDS.5015_mRNA) and (SF1_S9_assembly.RAST.CDS.5013 or SF1_S9_assembly.RAST.CDS.5013_mRNA) and (SF1_S9_assembly.RAST.CDS.5014 or SF1_S9_assembly.RAST.CDS.5014_mRNA).
- H2O [cytosol] + ATP [cytosol] + Isethionate [extracellular] → ADP [cytosol] + Phosphate [cytosol] + H+ [cytosol] + Isethionate [cytosol]. Isethionate transport via ABC system, encoded by (SF1_S9_assembly.RAST.CDS.316 or SF1_S9_assembly.RAST.CDS.316_mRNA) and (SF1_S9_assembly.RAST.CDS.315 or SF1_S9_assembly.RAST.CDS.315_mRNA) and (SF1_S9_assembly.RAST.CDS.318 or SF1_S9_assembly.RAST.CDS.318_mRNA).
- H2O [cytosol] + ATP [cytosol] + butanesulfonate [extracellular] → ADP [cytosol] + Phosphate [cytosol] + H+ [cytosol] + butanesulfonate [cytosol]. butanesulfonate transport via ABC system, encoded by (SF1_S9_assembly.RAST.CDS.316 or SF1_S9_assembly.RAST.CDS.316_mRNA) or (SF1_S9_assembly.RAST.CDS.315 or SF1_S9_assembly.RAST.CDS.315_mRNA) or (SF1_S9_assembly.RAST.CDS.318 or SF1_S9_assembly.RAST.CDS.318_mRNA).
- H2O [cytosol] + ATP [cytosol] + BET [extracellular] → ADP [cytosol] + Phosphate [cytosol] + H+ [cytosol] + BET [cytosol]. Glycine betaine transport via ABC system (EC 3.A.1.12.-), encoded by (SF1_S9_assembly.RAST.CDS.30 or SF1_S9_assembly.RAST.CDS.30_mRNA) and (SF1_S9_assembly.RAST.CDS.29 or SF1_S9_assembly.RAST.CDS.29_mRNA) and SF1_S9_assembly.RAST.CDS.4002 and SF1_S9_assembly.RAST.CDS.4004 and SF1_S9_assembly.RAST.CDS.4003 and (SF1_S9_assembly.RAST.CDS.28 or SF1_S9_assembly.RAST.CDS.28_mRNA) and (SF1_S9_assembly.RAST.CDS.31 or SF1_S9_assembly.RAST.CDS.31_mRNA).
- H+ [extracellular] + BET [extracellular] ⇌ H+ [cytosol] + BET [cytosol]. Glycine betaine transport via proton symport reversible (EC 2.A.1.6.-), encoded by SF1_S9_assembly.RAST.CDS.2366 or SF1_S9_assembly.RAST.CDS.2366_mRNA or SF1_S9_assembly.RAST.CDS.486 or SF1_S9_assembly.RAST.CDS.486_mRNA or SF1_S9_assembly.RAST.CDS.677 or SF1_S9_assembly.RAST.CDS.677_mRNA.
- Phosphate [cytosol] + H+ [cytosol] → Phosphate [extracellular] + H+ [extracellular]. Inorganic phosphate transporter (EC 2.A.20.-.-), encoded by SF1_S9_assembly.RAST.CDS.2780 or SF1_S9_assembly.RAST.CDS.2780_mRNA.
- L-Tryptophan [extracellular] + H+ [extracellular] ⇌ L-Tryptophan [cytosol] + H+ [cytosol]. L-tryptophan transport in via proton symport (EC 2.A.3.1.-), encoded by (SF1_S9_assembly.RAST.CDS.1388 or SF1_S9_assembly.RAST.CDS.1388_mRNA) or (SF1_S9_assembly.RAST.CDS.1257 or SF1_S9_assembly.RAST.CDS.1257_mRNA).
- H2O [cytosol] + ATP [cytosol] + Sulfate [extracellular] → ADP [cytosol] + Phosphate [cytosol] + Sulfate [cytosol] + H+ [cytosol]. sulfate transporting ATPase (EC 3.6.3.25), encoded by (SF1_S9_assembly.RAST.CDS.4860 or SF1_S9_assembly.RAST.CDS.4860_mRNA) or ((SF1_S9_assembly.RAST.CDS.4846 or SF1_S9_assembly.RAST.CDS.4846_mRNA) and (SF1_S9_assembly.RAST.CDS.4845 or SF1_S9_assembly.RAST.CDS.4845_mRNA) and (SF1_S9_assembly.RAST.CDS.4847 or SF1_S9_assembly.RAST.CDS.4847_mRNA) and (SF1_S9_assembly.RAST.CDS.4844 or SF1_S9_assembly.RAST.CDS.4844_mRNA)).
- H+ [cytosol] + Na+ [extracellular] ⇌ H+ [extracellular] + Na+ [cytosol]. Proton sodium antiport, encoded by (SF1_S9_assembly.RAST.CDS.2361 or SF1_S9_assembly.RAST.CDS.2361_mRNA) or (SF1_S9_assembly.RAST.CDS.4532 or SF1_S9_assembly.RAST.CDS.4532_mRNA) or (SF1_S9_assembly.RAST.CDS.5431 or SF1_S9_assembly.RAST.CDS.5431_mRNA or SF1_S9_assembly.RAST.CDS.620 or SF1_S9_assembly.RAST.CDS.620_mRNA) or (SF1_S9_assembly.RAST.CDS.1857 or SF1_S9_assembly.RAST.CDS.1857_mRNA).
- H+ [extracellular] + Myristic acid [extracellular] ⇌ H+ [cytosol] + Myristic acid [cytosol]. Tetradecanoate transport via proton symport, encoded by SF1_S9_assembly.RAST.CDS.2143 or SF1_S9_assembly.RAST.CDS.2143_mRNA.
- H+ [extracellular] + D-Glucarate [extracellular] ⇌ H+ [cytosol] + D-Glucarate [cytosol]. D glucarate transport via proton symport reversible (EC 2.A.3.1.-), encoded by SF1_S9_assembly.RAST.CDS.2235 or SF1_S9_assembly.RAST.CDS.2235_mRNA.
- H2O [cytosol] + ATP [cytosol] + Phosphonate [extracellular] → ADP [cytosol] + Phosphate [cytosol] + H+ [cytosol] + Phosphonate [cytosol]. phosphonate transporting ATPase (EC 3.6.3.28, 7.3.2.2), encoded by (SF1_S9_assembly.RAST.CDS.16 or SF1_S9_assembly.RAST.CDS.16_mRNA) and (SF1_S9_assembly.RAST.CDS.15 or SF1_S9_assembly.RAST.CDS.15_mRNA) and (SF1_S9_assembly.RAST.CDS.18 or SF1_S9_assembly.RAST.CDS.18_mRNA) and (SF1_S9_assembly.RAST.CDS.17 or SF1_S9_assembly.RAST.CDS.17_mRNA).